KBase model GCF_000723165.1: Reactions with no subsystem (part 1 of 2)
Organism: Janthinobacterium agaricidamnosum NBRC 102515 = DSM 9628
209 reactions and 231 genes.

- ATP + CoA + fa6 => PPi + AMP + fa6coa in the cytosol. FACOAL160(ISO) (EC 6.2.1.3), encoded by GJA_RS02810 and GJA_RS25565 and GJA_RS18935 and GJA_RS25480 and GJA_RS08155 and GJA_RS12445 and GJA_RS01295 and GJA_RS24250 and GJA_RS01300.
- fa6coa + 1-isohexadecanoyl-sn-glycerol 3-phosphate => CoA + H+ + 1,2-diisohexadecanoyl-sn-glycerol 3-phosphate in the cytosol. isohexadecanoyl-1-acylglycerol-3-phosphate O-acyltransferase (EC 2.3.1.51), encoded by GJA_RS03790 and GJA_RS03725.
- CTP + 1,2-diisohexadecanoyl-sn-glycerol 3-phosphate <=> PPi + H+ + CDP-1,2-diisohexadecanoylglycerol in the cytosol. isohexadecanoyl-phosphatidate cytidylyltransferase (EC 2.7.7.41), encoded by GJA_RS13020.
- L-Serine + CDP-1,2-diisohexadecanoylglycerol => CMP + 2 H+ + Diisohexadecanoylphosphatidylserine in the cytosol. isohexadecanoyl-CDPdiacylglycerol-serine O-phosphatidyltransferase (EC 2.7.8.8), encoded by GJA_RS15570 and GJA_RS01180.
- 2 H+ + Diisohexadecanoylphosphatidylserine <=> CO2 + Diisohexadecanoylphosphatidylethanolamine in the cytosol. isohexadecanoyl-phosphatidylserine decarboxylase (EC 4.1.1.65), encoded by GJA_RS09205 and GJA_RS11685.
- Glycerol-3-phosphate + CDP-1,2-diisohexadecanoylglycerol <=> CMP + Diisohexadecanoylphosphatidylglycerophosphate in the cytosol. isohexadecanoyl-CDPdiacylglycerol:sn-glycerol-3-phosphate 3-phosphatidyltransferase (EC 2.7.8.5), encoded by GJA_RS07640.
- ATP + 1,2-Diisohexadecanoyl-sn-glycerol <=> ADP + 1,2-diisohexadecanoyl-sn-glycerol 3-phosphate in the cytosol. isohexadecanoyl-Diacylglycerol kinase (EC 2.7.1.107), encoded by GJA_RS05440.
- Glycerol-3-phosphate + fa6coa => CoA + 1-isohexadecanoyl-sn-glycerol 3-phosphate in the cytosol. isohexadecanoyl-glycerol-3-phosphate O-acyltransferase (EC 2.3.1.15), encoded by GJA_RS04120 and GJA_RS07540.
- CoA + 2 H+ + 14-methyl-pentadecanoyl-ACP <=> fa6coa + ACP in the cytosol. 14-methyl-pentadecanoyl-ACP:[acyl-carrier-protein] transferase (EC 2.3.1.0), encoded by GJA_RS07550 and GJA_RS12725 and GJA_RS12735 and GJA_RS06510.
- CoA + Myristoyl-ACP <=> Myristoyl-CoA + ACP in the cytosol. [Acyl-carrier-protein] acetyltransferase, encoded by GJA_RS07550 and GJA_RS12725 and GJA_RS12735 and GJA_RS06510.
- Glycerol-3-phosphate + Myristoyl-CoA => CoA + 1-tetradecanoyl-sn-glycerol 3-phosphate in the cytosol. myristoyl-glycerol-3-phosphate O-acyltransferase (EC 2.3.1.15), encoded by GJA_RS04120 and GJA_RS07540.
- H+ + Myristoyl-CoA + 1-tetradecanoyl-sn-glycerol 3-phosphate => CoA + 1,2-ditetradecanoyl-sn-glycerol 3-phosphate in the cytosol. myristoyl-1-acylglycerol-3-phosphate O-acyltransferase (EC 2.3.1.51), encoded by GJA_RS03790 and GJA_RS03725.
- CoA + H+ + Octodecanoyl-ACP <=> strcoa + ACP in the cytosol. stearyl-ACP:[acyl-carrier-protein] transferase (EC 2.3.1.3), encoded by GJA_RS07550 and GJA_RS12725 and GJA_RS12735 and GJA_RS06510.
- H+ + strcoa + 1-octadecanoyl-sn-glycerol 3-phosphate => CoA + 1,2-dioctadecanoyl-sn-glycerol 3-phosphate in the cytosol. stearoyl-1-acylglycerol-3-phosphate O-acyltransferase (EC 2.3.1.51), encoded by GJA_RS03790 and GJA_RS03725.
- CoA + 2 H+ + 13-methyl-tetra-decanoyl-ACP <=> fa3coa + ACP in the cytosol. 13-methyl-tetra-decanoyl-ACP:[acyl-carrier-protein] transferase (EC 2.3.1.0), encoded by GJA_RS07550 and GJA_RS12725 and GJA_RS12735 and GJA_RS06510.
- Glycerol-3-phosphate + fa3coa => CoA + 1-isopentadecanoyl-sn-glycerol 3-phosphate in the cytosol. isopentadecanoyl-glycerol-3-phosphate O-acyltransferase (EC 2.3.1.15), encoded by GJA_RS04120 and GJA_RS07540.
- fa3coa + 1-isopentadecanoyl-sn-glycerol 3-phosphate => CoA + H+ + 1,2-diisopentadecanoyl-sn-glycerol 3-phosphate in the cytosol. isopentadecanoyl-1-acylglycerol-3-phosphate O-acyltransferase (EC 2.3.1.51), encoded by GJA_RS03790 and GJA_RS03725.
- ATP + 1,2-Diisopentadecanoyl-sn-glycerol <=> ADP + 1,2-diisopentadecanoyl-sn-glycerol 3-phosphate in the cytosol. isopentadecanoyl-Diacylglycerol kinase (EC 2.7.1.107), encoded by GJA_RS05440.
- CTP + 1,2-diisopentadecanoyl-sn-glycerol 3-phosphate <=> PPi + H+ + CDP-1,2-diisopentadecanoylglycerol in the cytosol. isopentadecanoyl-phosphatidate cytidylyltransferase (EC 2.7.7.41), encoded by GJA_RS13020.
- Glycerol-3-phosphate + CDP-1,2-diisopentadecanoylglycerol <=> CMP + Diisopentadecanoylphosphatidylglycerophosphate in the cytosol. isopentadecanoyl-CDPdiacylglycerol:sn-glycerol-3-phosphate 3-phosphatidyltransferase (EC 2.7.8.5), encoded by GJA_RS07640.
- L-Serine + CDP-1,2-diisopentadecanoylglycerol => CMP + 2 H+ + Diisopentadecanoylphosphatidylserine in the cytosol. isopentadecanoyl-CDPdiacylglycerol-serine O-phosphatidyltransferase (EC 2.7.8.8), encoded by GJA_RS15570 and GJA_RS01180.
- 2 H+ + Diisopentadecanoylphosphatidylserine <=> CO2 + Diisopentadecanoylphosphatidylethanolamine in the cytosol. isopentadecanoyl-phosphatidylserine decarboxylase (EC 4.1.1.65), encoded by GJA_RS09205 and GJA_RS11685.
- 2-Methylbutyryl-CoA + ACP <=> CoA + H+ + 2-methylbutyryl-ACP in the cytosol. 2-methylbutanoyl-CoA:[acyl-carrier-protein] transferase (EC 2.3.1.0), encoded by GJA_RS07550 and GJA_RS12725 and GJA_RS12735 and GJA_RS06510.
- Malonyl-acyl-carrierprotein- + 2-methylbutyryl-ACP => CO2 + ACP + 4-methyl-3-oxo-hexanoyl-ACP in the cytosol. 4-methyl-3-oxo-hexanoyl-ACP:malonyl-[acyl-carrier-protein] C-acyltransferase (decarboxylating) (EC 2.3.1.0), encoded by GJA_RS09100 and GJA_RS23950 and GJA_RS07565 and GJA_RS04790 and GJA_RS09090 and GJA_RS04785 and GJA_RS07545.
- Isobutyryl-CoA + ACP <=> CoA + H+ + isobutyryl-ACP in the cytosol. 2-methylpropionyl-CoA:[acyl-carrier-protein] transferase (EC 2.3.1.0), encoded by GJA_RS07550 and GJA_RS12725 and GJA_RS12735 and GJA_RS06510.
- Malonyl-acyl-carrierprotein- + isobutyryl-ACP => CO2 + ACP + 4-methyl-3-oxo-pentanoyl-ACP in the cytosol. 2-methylpropionyl-ACP:malonyl-[acyl-carrier-protein] C-acyltransferase (decarboxylating) (EC 2.3.1.0), encoded by GJA_RS09100 and GJA_RS23950 and GJA_RS07565 and GJA_RS04790 and GJA_RS09090 and GJA_RS04785 and GJA_RS07545.
- CoA + 2 H+ + 14-methyl-hexa-decanoyl-ACP <=> fa12coa + ACP in the cytosol. 14-methyl-hexa-decanoyl-ACP:[acyl-carrier-protein] transferase (EC 2.3.1.0), encoded by GJA_RS07550 and GJA_RS12725 and GJA_RS12735 and GJA_RS06510.
- fa12coa + 1-anteisoheptadecanoyl-sn-glycerol 3-phosphate => CoA + H+ + 1,2-dianteisoheptadecanoyl-sn-glycerol 3-phosphate in the cytosol. anteisoheptadecanoyl-1-acylglycerol-3-phosphate O-acyltransferase (EC 2.3.1.51), encoded by GJA_RS03790 and GJA_RS03725.
- ATP + 1,2-Dianteisoheptadecanoyl-sn-glycerol <=> ADP + 1,2-dianteisoheptadecanoyl-sn-glycerol 3-phosphate in the cytosol. anteisoheptadecanoyl-Diacylglycerol kinase (EC 2.7.1.107), encoded by GJA_RS05440.
- CTP + 1,2-dianteisoheptadecanoyl-sn-glycerol 3-phosphate <=> PPi + H+ + CDP-1,2-dianteisoheptadecanoylglycerol in the cytosol. anteisoheptadecanoyl-phosphatidate cytidylyltransferase (EC 2.7.7.41), encoded by GJA_RS13020.
- L-Serine + CDP-1,2-dianteisoheptadecanoylglycerol => CMP + 2 H+ + Dianteisoheptadecanoylphosphatidylserine in the cytosol. anteisoheptadecanoyl-CDPdiacylglycerol-serine O-phosphatidyltransferase (EC 2.7.8.8), encoded by GJA_RS01180 and GJA_RS15570.
- 2 H+ + Dianteisoheptadecanoylphosphatidylserine <=> CO2 + Dianteisoheptadecanoylphosphatidylethanolamine in the cytosol. anteisoheptadecanoyl-phosphatidylserine decarboxylase (EC 4.1.1.65), encoded by GJA_RS09205 and GJA_RS11685.
- 35.5403 H2O + 40.1102 ATP + 0.00309647 NAD + 0.00309647 NADP + 0.00309647 CoA + 0.00309647 FAD + 0.00309647 Pyridoxal phosphate + 0.00309647 S-Adenosyl-L-methionine + 0.219088 L-Glutamate + 0.00309647 Heme + 0.00309647 Mn2+ + 0.50987 Glycine + 0.00309647 Zn2+ + 0.427934 L-Alanine + 0.135407 GTP + 0.285438 L-Lysine + 0.200831 L-Aspartate + 0.00309647 GSH + 0.00309647 Sulfate + 0.246697 L-Arginine + 0.0841036 CTP + 0.219088 L-Glutamine + 0.179456 L-Serine + 0.00309647 TPP + 0.00309647 Cu2+ + 0.127801 L-Methionine + 0.0908319 UTP + 0.00309647 Ca2+ + 0.0472019 L-Tryptophan + 0.154519 L-Phenylalanine + 0.120677 L-Tyrosine + 0.0761465 L-Cysteine + 0.00309647 Tetrahydrofolate + 0.00309647 Cl- + 0.375389 L-Leucine + 0.0124627 dATP + 0.00309647 Putrescine + 0.0792636 L-Histidine + 0.184355 L-Proline + 0.200831 L-Asparagine + 0.00309647 Co2+ + 0.352233 L-Valine + 0.211073 L-Threonine + 0.00309647 Calomide + 0.00309647 10-Formyltetrahydrofolate + 0.00309647 K+ + 0.00309647 Riboflavin + 0.019575 dGTP + 0.00309647 Mg + 0.00309647 Spermidine + 0.241799 L-Isoleucine + 0.00309647 5-Methyltetrahydrofolate + 0.019575 dCTP + 0.0124627 TTP + 0.00309647 Siroheme + 0.0250106 Bactoprenyl diphosphate + 0.00309647 Fe2+ + 0.00309647 fe3 + 0.00309647 ACP + 0.00309647 2-Demethylmenaquinone 8 + 0.0250106 core oligosaccharide lipid A + 0.00309647 Menaquinone 8 + 0.010648 phosphatidylethanolamine dioctadecanoyl + 0.010648 Phosphatidylglycerol dioctadecanoyl + 0.00309647 Ubiquinone-8 + 0.0250106 Peptidoglycan polymer (n subunits) + 0.010648 Diisoheptadecanoylphosphatidylethanolamine + 0.010648 Dianteisoheptadecanoylphosphatidylethanolamine + 0.010648 Diisoheptadecanoylphosphatidylglycerol + 0.010648 Dianteisoheptadecanoylphosphatidylglycerol + 0.010648 Stearoylcardiolipin (B. subtilis) + 0.010648 Isoheptadecanoylcardiolipin (B. subtilis) + 0.010648 Anteisoheptadecanoylcardiolipin (B. subtilis) + Protein biosynthesis + DNA replication + RNA transcription => 40 ADP + 39.9969 Phosphate + 0.484593 PPi + 40 H+ + 0.00309647 Dimethylbenzimidazole + 0.00309647 Cobinamide + Biomass + 0.00309647 apo-ACP + 0.0250106 Peptidoglycan polymer (n-1 subunits) in the cytosol. GramNegativeBiomass auto biomass, no gene assigned.
- Undecaprenyl-diphospho-N-acetylmuramoyl--N-acetylglucosamine-L-ala-D-glu-meso-2-6-diaminopimeloyl-D-ala-D-ala + Peptidoglycan polymer (n-1 subunits) <=> Bactoprenyl diphosphate + Peptidoglycan polymer (n subunits) in the cytosol. Peptidoglycan subunit synthesis, encoded by GJA_RS22760 and GJA_RS10070.
- Glycerol-3-phosphate + CDP-1,2-dianteisoheptadecanoylglycerol <=> CMP + Dianteisoheptadecanoylphosphatidylglycerophosphate in the cytosol. anteisoheptadecanoyl-CDPdiacylglycerol:sn-glycerol-3-phosphate 3-phosphatidyltransferase (EC 2.7.8.5), encoded by GJA_RS07640.
- H2O + Dianteisoheptadecanoylphosphatidylglycerophosphate => Phosphate + H+ + Dianteisoheptadecanoylphosphatidylglycerol in the cytosol. anteisoheptadecanoyl-Phosphatidylglycerophosphate phosphohydrolase (EC 3.1.3.27), no gene assigned.
- 2 Dianteisoheptadecanoylphosphatidylglycerol <=> Glycerol + Anteisoheptadecanoylcardiolipin (B. subtilis) in the cytosol. anteisoheptadecanoyl-cardiolipin synthase, encoded by GJA_RS07165 and GJA_RS22465 and GJA_RS17415.
- 2 Phosphatidylglycerol dioctadecanoyl <=> Glycerol + Stearoylcardiolipin (B. subtilis) in the cytosol. stearoyl-cardiolipin synthase, encoded by GJA_RS07165 and GJA_RS22465 and GJA_RS17415.
- 2 Diisoheptadecanoylphosphatidylglycerol <=> Glycerol + Isoheptadecanoylcardiolipin (B. subtilis) in the cytosol. isoheptadecanoyl-cardiolipin synthase, encoded by GJA_RS07165 and GJA_RS22465 and GJA_RS17415.
- 2 Phosphatidylglycerol ditetradecanoyl <=> Glycerol + Myristoylcardiolipin (B. subtilis) in the cytosol. myristoyl-cardiolipin synthase, encoded by GJA_RS07165 and GJA_RS22465 and GJA_RS17415.
- 2 Diisohexadecanoylphosphatidylglycerol <=> Glycerol + Isohexadecanoylcardiolipin (B. subtilis) in the cytosol. isohexadecanoyl-cardiolipin synthase, encoded by GJA_RS07165 and GJA_RS22465 and GJA_RS17415.
- 2 Diisopentadecanoylphosphatidylglycerol <=> Glycerol + Isopentadecanoylcardiolipin (B. subtilis) in the cytosol. isopentadecanoyl-cardiolipin synthase, encoded by GJA_RS07165 and GJA_RS22465 and GJA_RS17415.
- 2 Phosphatidylglycerol dihexadecanoyl <=> Glycerol + Palmitoylcardiolipin (B. subtilis) in the cytosol. palmitoyl-cardiolipin synthase, encoded by GJA_RS07165 and GJA_RS22465 and GJA_RS17415.
- 2 Diisotetradecanoylphosphatidylglycerol <=> Glycerol + Isotetradecanoylcardiolipin (B. subtilis) in the cytosol. isotetradecanoyl-cardiolipin synthase, encoded by GJA_RS07165 and GJA_RS22465 and GJA_RS17415.
- 2 Dianteisopentadecanoylphosphatidylglycerol <=> Glycerol + Anteisopentadecanoylcardiolipin (B. subtilis) in the cytosol. anteisopentadecanoyl-cardiolipin synthase, encoded by GJA_RS07165 and GJA_RS22465 and GJA_RS17415.
- Glycerol-3-phosphate + fa12coa => CoA + 1-anteisoheptadecanoyl-sn-glycerol 3-phosphate in the cytosol. anteisoheptadecanoyl-glycerol-3-phosphate O-acyltransferase (EC 2.3.1.15), encoded by GJA_RS04120 and GJA_RS07540.
- CoA + 2 H+ + 12-methyl-tetra-decanoyl-ACP <=> fa4coa + ACP in the cytosol. 12-methyl-tetra-decanoyl-ACP:[acyl-carrier-protein] transferase (EC 2.3.1.0), encoded by GJA_RS07550 and GJA_RS12725 and GJA_RS12735 and GJA_RS06510.
- Glycerol-3-phosphate + fa4coa => CoA + 1-anteisopentadecanoyl-sn-glycerol 3-phosphate in the cytosol. anteisopentadecanoyl-glycerol-3-phosphate O-acyltransferase (EC 2.3.1.15), encoded by GJA_RS04120 and GJA_RS07540.
- fa4coa + 1-anteisopentadecanoyl-sn-glycerol 3-phosphate => CoA + H+ + 1,2-dianteisopentadecanoyl-sn-glycerol 3-phosphate in the cytosol. anteisopentadecanoyl-1-acylglycerol-3-phosphate O-acyltransferase (EC 2.3.1.51), encoded by GJA_RS03790 and GJA_RS03725.
- CTP + 1,2-dianteisopentadecanoyl-sn-glycerol 3-phosphate <=> PPi + H+ + CDP-1,2-dianteisopentadecanoylglycerol in the cytosol. anteisopentadecanoyl-phosphatidate cytidylyltransferase (EC 2.7.7.41), encoded by GJA_RS13020.
- L-Serine + CDP-1,2-dianteisopentadecanoylglycerol => CMP + 2 H+ + Dianteisopentadecanoylphosphatidylserine in the cytosol. anteisopentadecanoyl-CDPdiacylglycerol-serine O-phosphatidyltransferase (EC 2.7.8.8), encoded by GJA_RS01180 and GJA_RS15570.
- 2 H+ + Dianteisopentadecanoylphosphatidylserine <=> CO2 + Dianteisopentadecanoylphosphatidylethanolamine in the cytosol. anteisopentadecanoyl-phosphatidylserine decarboxylase (EC 4.1.1.65), encoded by GJA_RS09205 and GJA_RS11685.
- Glycerol-3-phosphate + CDP-1,2-dianteisopentadecanoylglycerol <=> CMP + Dianteisopentadecanoylphosphatidylglycerophosphate in the cytosol. anteisopentadecanoyl-CDPdiacylglycerol:sn-glycerol-3-phosphate 3-phosphatidyltransferase (EC 2.7.8.5), encoded by GJA_RS07640.
- ATP + 1,2-Dianteisopentadecanoyl-sn-glycerol <=> ADP + 1,2-dianteisopentadecanoyl-sn-glycerol 3-phosphate in the cytosol. anteisopentadecanoyl-Diacylglycerol kinase (EC 2.7.1.107), encoded by GJA_RS05440.
- CoA + 2 H+ + 12-methyl-tridecanoyl-ACP <=> fa1coa + ACP in the cytosol. 12-methyl-tridecanoyl-ACP:[acyl-carrier-protein] transferase (EC 2.3.1.0), encoded by GJA_RS07550 and GJA_RS12725 and GJA_RS12735 and GJA_RS06510.
- fa1coa + 1-isotetradecanoyl-sn-glycerol 3-phosphate => CoA + H+ + 1,2-diisotetradecanoyl-sn-glycerol 3-phosphate in the cytosol. isotetradecanoyl-1-acylglycerol-3-phosphate O-acyltransferase (EC 2.3.1.51), encoded by GJA_RS03790 and GJA_RS03725.
- CTP + 1,2-diisotetradecanoyl-sn-glycerol 3-phosphate <=> PPi + H+ + CDP-1,2-diisotetradecanoylglycerol in the cytosol. isotetradecanoyl-phosphatidate cytidylyltransferase (EC 2.7.7.41), encoded by GJA_RS13020.
- L-Serine + CDP-1,2-diisotetradecanoylglycerol => CMP + 2 H+ + Diisotetradecanoylphosphatidylserine in the cytosol. isotetradecanoyl-CDPdiacylglycerol-serine O-phosphatidyltransferase (EC 2.7.8.8), encoded by GJA_RS01180 and GJA_RS15570.
- 2 H+ + Diisotetradecanoylphosphatidylserine <=> CO2 + Diisotetradecanoylphosphatidylethanolamine in the cytosol. isotetradecanoyl-phosphatidylserine decarboxylase (EC 4.1.1.65), encoded by GJA_RS09205 and GJA_RS11685.
- Glycerol-3-phosphate + CDP-1,2-diisotetradecanoylglycerol <=> CMP + Diisotetradecanoylphosphatidylglycerophosphate in the cytosol. isotetradecanoyl-CDPdiacylglycerol:sn-glycerol-3-phosphate 3-phosphatidyltransferase (EC 2.7.8.5), encoded by GJA_RS07640.
- ATP + 1,2-Diisotetradecanoyl-sn-glycerol <=> ADP + 1,2-diisotetradecanoyl-sn-glycerol 3-phosphate in the cytosol. isotetradecanoyl-Diacylglycerol kinase (EC 2.7.1.107), encoded by GJA_RS05440.
- Glycerol-3-phosphate + fa1coa => CoA + 1-isotetradecanoyl-sn-glycerol 3-phosphate in the cytosol. isotetradecanoyl-glycerol-3-phosphate O-acyltransferase (EC 2.3.1.15), encoded by GJA_RS04120 and GJA_RS07540.
- CoA + 2 H+ + 15-methyl-hexa-decanoyl-ACP <=> fa11coa + ACP in the cytosol. 15-methyl-hexa-decanoyl-ACP:[acyl-carrier-protein] transferase (EC 2.3.1.0), encoded by GJA_RS07550 and GJA_RS12725 and GJA_RS12735 and GJA_RS06510.
- Glycerol-3-phosphate + fa11coa => CoA + 1-isoheptadecanoyl-sn-glycerol 3-phosphate in the cytosol. isoheptadecanoyl-glycerol-3-phosphate O-acyltransferase (EC 2.3.1.15), encoded by GJA_RS04120 and GJA_RS07540.
- fa11coa + 1-isoheptadecanoyl-sn-glycerol 3-phosphate => CoA + H+ + 1,2-diisoheptadecanoyl-sn-glycerol 3-phosphate in the cytosol. isoheptadecanoyl-1-acylglycerol-3-phosphate O-acyltransferase (EC 2.3.1.51), encoded by GJA_RS03790 and GJA_RS03725.
- ATP + 1,2-Diisoheptadecanoyl-sn-glycerol <=> ADP + 1,2-diisoheptadecanoyl-sn-glycerol 3-phosphate in the cytosol. isoheptadecanoyl-Diacylglycerol kinase (EC 2.7.1.107), encoded by GJA_RS05440.
- CTP + 1,2-diisoheptadecanoyl-sn-glycerol 3-phosphate <=> PPi + H+ + CDP-1,2-diisoheptadecanoylglycerol in the cytosol. isoheptadecanoyl-phosphatidate cytidylyltransferase (EC 2.7.7.41), encoded by GJA_RS13020.
- L-Serine + CDP-1,2-diisoheptadecanoylglycerol => CMP + 2 H+ + Diisoheptadecanoylphosphatidylserine in the cytosol. isoheptadecanoyl-CDPdiacylglycerol-serine O-phosphatidyltransferase (EC 2.7.8.8), encoded by GJA_RS01180 and GJA_RS15570.
- 2 H+ + Diisoheptadecanoylphosphatidylserine <=> CO2 + Diisoheptadecanoylphosphatidylethanolamine in the cytosol. isoheptadecanoyl-phosphatidylserine decarboxylase (EC 4.1.1.65), encoded by GJA_RS09205 and GJA_RS11685.
- Glycerol-3-phosphate + CDP-1,2-diisoheptadecanoylglycerol <=> CMP + Diisoheptadecanoylphosphatidylglycerophosphate in the cytosol. isoheptadecanoyl-CDPdiacylglycerol:sn-glycerol-3-phosphate 3-phosphatidyltransferase (EC 2.7.8.5), encoded by GJA_RS07640.
- H2O + Diisoheptadecanoylphosphatidylglycerophosphate => Phosphate + H+ + Diisoheptadecanoylphosphatidylglycerol in the cytosol. isoheptadecanoyl-Phosphatidylglycerophosphate phosphohydrolase (EC 3.1.3.27), no gene assigned.
- Isovaleryl-CoA + ACP <=> CoA + H+ + isovaleryl-ACP in the cytosol. 3-methylbutanoyl-CoA:[acyl-carrier-protein] transferase (EC 2.3.1.0), encoded by GJA_RS07550 and GJA_RS12725 and GJA_RS12735 and GJA_RS06510.
- Malonyl-acyl-carrierprotein- + isovaleryl-ACP => CO2 + ACP + 5-methyl-3-oxo-hexanoyl-ACP in the cytosol. 3-methylbutanoyl-ACP:malonyl-[acyl-carrier-protein] C-acyltransferase (decarboxylating) (EC 2.3.1.0), encoded by GJA_RS09100 and GJA_RS23950 and GJA_RS07565 and GJA_RS04790 and GJA_RS09090 and GJA_RS04785 and GJA_RS07545.
- NADPH + H+ + 5-methyl-3-oxo-hexanoyl-ACP <=> NADP + 5-methyl-3-hydroxy-hexanoyl-ACP in the cytosol. 5-methyl-3-oxo-hexanoyl-ACP:NADP+ oxidoreductase (EC 1.1.1.0), encoded by GJA_RS14045 and GJA_RS09085 and GJA_RS02735 and GJA_RS14640 and GJA_RS04800 and GJA_RS24940 and GJA_RS02785 and GJA_RS19620 and GJA_RS11315 and GJA_RS24115 and GJA_RS07555 and GJA_RS01055 and GJA_RS17065 and GJA_RS22430 and GJA_RS15310.
- 5-methyl-3-hydroxy-hexanoyl-ACP => H2O + 5-methyl-trans-hex-2-enoyl-ACP in the cytosol. 5-methyl-3-hydroxy-hexanoyl-ACP hydro-lyase (EC 4.2.1.0), no gene assigned.
- NADH + H+ + 5-methyl-trans-hex-2-enoyl-ACP => NAD + 5-methyl-hexanoyl-ACP in the cytosol. 5-methyl-trans-hex-2-enoyl-ACP:NAD+ oxidoreductase (A-specific) (EC 1.3.1.0), encoded by GJA_RS03250.
- Malonyl-acyl-carrierprotein- + 5-methyl-hexanoyl-ACP => CO2 + ACP + 7-methyl-3-oxo-octanoyl-ACP in the cytosol. 5-methyl-hexanoyl-ACP:malonyl-[acyl-carrier-protein] C-acyltransferase (decarboxylating) (EC 2.3.1.0), encoded by GJA_RS09100 and GJA_RS23950 and GJA_RS07565 and GJA_RS04790 and GJA_RS09090 and GJA_RS04785 and GJA_RS07545.
- NADPH + H+ + 7-methyl-3-oxo-octanoyl-ACP <=> NADP + 7-methyl-3-hydroxy-octanoyl-ACP in the cytosol. 7-methyl-3-oxo-octanoyl-ACP:NADP+ oxidoreductase (EC 1.1.1.0), encoded by GJA_RS14045 and GJA_RS09085 and GJA_RS15310 and GJA_RS14640 and GJA_RS04800 and GJA_RS24940 and GJA_RS02785 and GJA_RS19620 and GJA_RS11315 and GJA_RS24115 and GJA_RS07555 and GJA_RS01055 and GJA_RS17065 and GJA_RS22430 and GJA_RS02735.
- 7-methyl-3-hydroxy-octanoyl-ACP => H2O + 7-methyl-trans-oct-2-enoyl-ACP in the cytosol. 7-methyl-3-hydroxy-octanoyl-ACP hydro-lyase (EC 4.2.1.0), no gene assigned.
- NADH + H+ + 7-methyl-trans-oct-2-enoyl-ACP => NAD + 7-methyl-octanoyl-ACP in the cytosol. 7-methyl-trans-oct-2-enoyl-ACP:NAD+ oxidoreductase (A-specific) (EC 1.3.1.0), encoded by GJA_RS03250.
- Malonyl-acyl-carrierprotein- + 7-methyl-octanoyl-ACP => CO2 + ACP + 9-methyl-3-oxo-decanoyl-ACP in the cytosol. 7-methyl-octanoyl-ACP:malonyl-[acyl-carrier-protein] C-acyltransferase (decarboxylating) (EC 2.3.1.0), encoded by GJA_RS09100 and GJA_RS23950 and GJA_RS07565 and GJA_RS04790 and GJA_RS09090 and GJA_RS04785 and GJA_RS07545.
- NADPH + H+ + 9-methyl-3-oxo-decanoyl-ACP <=> NADP + 9-methyl-3-hydroxy-decanoyl-ACP in the cytosol. 9-methyl-3-oxo-decanoyl-ACP:NADP+ oxidoreductase (EC 1.1.1.0), encoded by GJA_RS14045 and GJA_RS09085 and GJA_RS15310 and GJA_RS14640 and GJA_RS24940 and GJA_RS02785 and GJA_RS19620 and GJA_RS11315 and GJA_RS07555 and GJA_RS24115 and GJA_RS04800 and GJA_RS17065 and GJA_RS22430 and GJA_RS01055 and GJA_RS02735.
- 9-methyl-3-hydroxy-decanoyl-ACP => H2O + 9-methyl-trans-dec-2-enoyl-ACP in the cytosol. 9-methyl-3-hydroxy-decanoyl-ACP hydro-lyase (EC 4.2.1.0), no gene assigned.
- NADH + H+ + 9-methyl-trans-dec-2-enoyl-ACP => NAD + 9-methyl-decanoyl-ACP in the cytosol. 9-methyl-trans-dec-2-enoyl-ACP:NAD+ oxidoreductase (A-specific) (EC 1.3.1.0), encoded by GJA_RS03250.
- Malonyl-acyl-carrierprotein- + 9-methyl-decanoyl-ACP => CO2 + ACP + 11-methyl-3-oxo-dodecanoyl-ACP in the cytosol. 9-methyl-decanoyl-ACP:malonyl-[acyl-carrier-protein] C-acyltransferase (decarboxylating) (EC 2.3.1.0), encoded by GJA_RS09100 and GJA_RS23950 and GJA_RS07565 and GJA_RS04790 and GJA_RS09090 and GJA_RS04785 and GJA_RS07545.
- NADPH + H+ + 11-methyl-3-oxo-dodecanoyl-ACP <=> NADP + 11-methyl-3-hydroxy-dodecanoyl-ACP in the cytosol. 11-methyl-3-oxo-dodecanoyl-ACP:NADP+ oxidoreductase (EC 1.1.1.0), encoded by GJA_RS14045 and GJA_RS09085 and GJA_RS15310 and GJA_RS14640 and GJA_RS04800 and GJA_RS24940 and GJA_RS02785 and GJA_RS19620 and GJA_RS11315 and GJA_RS24115 and GJA_RS07555 and GJA_RS01055 and GJA_RS17065 and GJA_RS22430 and GJA_RS02735.
- 11-methyl-3-hydroxy-dodecanoyl-ACP => H2O + 11-methyl-trans-dodec-2-enoyl-ACP in the cytosol. 11-methyl-3-hydroxy-dodecanoyl-ACP hydro-lyase (EC 4.2.1.0), no gene assigned.
- NADH + H+ + 11-methyl-trans-dodec-2-enoyl-ACP => NAD + 11-methyl-dodecanoyl-ACP in the cytosol. 11-methyl-trans-dodec-2-enoyl-ACP:NAD+ oxidoreductase (A-specific) (EC 1.3.1.0), encoded by GJA_RS03250.
- Malonyl-acyl-carrierprotein- + 11-methyl-dodecanoyl-ACP => CO2 + ACP + 13-methyl-3-oxo-tetra-decanoyl-ACP in the cytosol. 11-methyl-dodecanoyl-ACP:malonyl-[acyl-carrier-protein] C-acyltransferase (decarboxylating) (EC 2.3.1.0), encoded by GJA_RS09100 and GJA_RS23950 and GJA_RS07565 and GJA_RS04790 and GJA_RS09090 and GJA_RS04785 and GJA_RS07545.
- NADPH + H+ + 13-methyl-3-oxo-tetra-decanoyl-ACP <=> NADP + 13-methyl-3-hydroxy-tetra-decanoyl-ACP in the cytosol. 13-methyl-3-oxo-tetra-decanoyl-ACP:NADP+ oxidoreductase (EC 1.1.1.0), encoded by GJA_RS14045 and GJA_RS09085 and GJA_RS02735 and GJA_RS14640 and GJA_RS24940 and GJA_RS02785 and GJA_RS19620 and GJA_RS11315 and GJA_RS07555 and GJA_RS24115 and GJA_RS04800 and GJA_RS17065 and GJA_RS22430 and GJA_RS01055 and GJA_RS15310.
- 13-methyl-3-hydroxy-tetra-decanoyl-ACP => H2O + 13-methyl-trans-tetra-dec-2-enoyl-ACP in the cytosol. 13-methyl-3-hydroxy-tetra-decanoyl-ACP hydro-lyase (EC 4.2.1.0), no gene assigned.
- NADH + H+ + 13-methyl-trans-tetra-dec-2-enoyl-ACP => NAD + 13-methyl-tetra-decanoyl-ACP in the cytosol. 13-methyl-trans-tetra-dec-2-enoyl-ACP:NAD+ oxidoreductase (A-specific) (EC 1.3.1.0), encoded by GJA_RS03250.
- Malonyl-acyl-carrierprotein- + 13-methyl-tetra-decanoyl-ACP => CO2 + ACP + 15-methyl-3-oxo-hexa-decanoyl-ACP in the cytosol. 13-methyl-tetra-decanoyl-ACP:malonyl-[acyl-carrier-protein] C-acyltransferase (decarboxylating) (EC 2.3.1.0), encoded by GJA_RS09100 and GJA_RS23950 and GJA_RS07565 and GJA_RS04790 and GJA_RS09090 and GJA_RS04785 and GJA_RS07545.
- NADPH + H+ + 15-methyl-3-oxo-hexa-decanoyl-ACP <=> NADP + 15-methyl-3-hydroxy-hexa-decanoyl-ACP in the cytosol. 15-methyl-3-oxo-hexa-decanoyl-ACP:NADP+ oxidoreductase (EC 1.1.1.0), encoded by GJA_RS14045 and GJA_RS09085 and GJA_RS02735 and GJA_RS14640 and GJA_RS04800 and GJA_RS24940 and GJA_RS02785 and GJA_RS19620 and GJA_RS11315 and GJA_RS24115 and GJA_RS07555 and GJA_RS01055 and GJA_RS17065 and GJA_RS22430 and GJA_RS15310.
- 15-methyl-3-hydroxy-hexa-decanoyl-ACP => H2O + 15-methyl-trans-hexa-dec-2-enoyl-ACP in the cytosol. 15-methyl-3-hydroxy-hexa-decanoyl-ACP hydro-lyase (EC 4.2.1.0), no gene assigned.
- NADH + H+ + 15-methyl-trans-hexa-dec-2-enoyl-ACP => NAD + 15-methyl-hexa-decanoyl-ACP in the cytosol. 15-methyl-trans-hexa-dec-2-enoyl-ACP:NAD+ oxidoreductase (A-specific) (EC 1.3.1.0), encoded by GJA_RS03250.
- NADPH + H+ + 4-methyl-3-oxo-pentanoyl-ACP <=> NADP + 4-methyl-3-hydroxy-pentanoyl-ACP in the cytosol. 4-methyl-3-oxo-pentanoyl-ACP:NADP+ oxidoreductase (EC 1.1.1.0), encoded by GJA_RS14045 and GJA_RS09085 and GJA_RS02735 and GJA_RS14640 and GJA_RS24940 and GJA_RS02785 and GJA_RS19620 and GJA_RS11315 and GJA_RS07555 and GJA_RS24115 and GJA_RS04800 and GJA_RS17065 and GJA_RS22430 and GJA_RS01055 and GJA_RS15310.
- NADPH + H+ + 4-methyl-3-oxo-hexanoyl-ACP <=> NADP + 4-methyl-3-hydroxy-hexanoyl-ACP in the cytosol. 4-methyl-3-oxo-hexanoyl-ACP:NADP+ oxidoreductase (EC 1.1.1.0), encoded by GJA_RS14045 and GJA_RS09085 and GJA_RS02735 and GJA_RS14640 and GJA_RS24940 and GJA_RS02785 and GJA_RS19620 and GJA_RS11315 and GJA_RS07555 and GJA_RS24115 and GJA_RS04800 and GJA_RS17065 and GJA_RS22430 and GJA_RS01055 and GJA_RS15310.